Clostridium beijerincki beijerinckii NCIMB 8052 (ModelSEED/ProjectNotebooks): Terpenoid backbone biosynthesis
Organism: an organism or community that the file does not name
13 reactions and 10 genes.
The model file names no subsystems; reactions are grouped by the subsystem or pathway that their identifiers have in BiGG, VMH, KEGG or MetaCyc, so a group may be only a fragment of its pathway.

1. dimethyallyl diphosphate:NADP+ oxidoreductase, EC 1.17.1.2
   H+ + NADPH + 1-Hydroxy-2-methyl-2-butenyl 4-diphosphate -> DMAPP + H2O + NADP  (cytosol)
   Genes: peg_2511

2. Dimethylallyl-diphosphate:isopentenyl-diphosphate, EC 2.5.1.1
   DMAPP + Isopentenyldiphosphate -> Geranyldiphosphate + PPi  (cytosol)
   Genes: peg_1687

3. Geranyl-diphosphate:isopentenyl-diphosphate geranyltrans-transferase, EC 2.5.1.10
   Geranyldiphosphate + Isopentenyldiphosphate -> Farnesyldiphosphate + PPi  (cytosol)
   Genes: peg_1687

4. trans,trans-Farnesyl-diphosphate:isopentenyl-diphosphate, EC 2.5.1.29
   Farnesyldiphosphate + Isopentenyldiphosphate -> Geranylgeranyl diphosphate + PPi  (cytosol)
   Genes: peg_2423 or peg_1687

5. Isopentenyl-diphosphate delta3-delta2-isomerase, EC 5.3.3.2
   Isopentenyldiphosphate <-> DMAPP  (cytosol)
   Genes: peg_3028

6. isopentenyl-diphosphate:NAD(P)+ oxidoreductase, EC 1.17.1.2
   H+ + NADPH + 1-Hydroxy-2-methyl-2-butenyl 4-diphosphate -> H2O + NADP + Isopentenyldiphosphate  (cytosol)
   Genes: peg_2511

7. di-trans,poly-cis-Decaprenyl-diphosphate:isopentenyl-diphosphate, EC 2.5.1.31
   trans,trans,cis-Geranylgeranyl diphosphate + 7 Isopentenyldiphosphate -> Bactoprenyl diphosphate + 7 PPi  (cytosol)
   Genes: peg_1184 or peg_1272

8. 1-hydroxy-2-methyl-2-(E)-butenyl 4-diphosphate reductase (ipdp), EC 1.17.1.2
   H+ + 1-Hydroxy-2-methyl-2-butenyl 4-diphosphate + NADH -> H2O + NAD + Isopentenyldiphosphate  (cytosol)
   Genes: peg_2511

9. 1-Deoxy-D-xylulose-5-phosphate isomeroreductase, EC 1.1.1.267
   NADP + 2-C-methyl-D-erythritol4-phosphate <-> H+ + 1-deoxy-D-xylulose5-phosphate + NADPH  (cytosol)
   Genes: peg_1187

10. 1-hydroxy-2-methyl-2-(E)-butenyl 4-diphosphate reductase (dmpp), EC 1.17.1.2
   H+ + 1-Hydroxy-2-methyl-2-butenyl 4-diphosphate + NADH -> DMAPP + H2O + NAD  (cytosol)
   Genes: peg_2511

11. CTP: 2-C-Methyl-D-erythritol 4-phosphate cytidylyltransferase, EC 2.7.7.60
   CTP + 2-C-methyl-D-erythritol4-phosphate <-> 4--cytidine5-diphospho-2-C-methyl-D-erythritol + PPi  (cytosol)
   Genes: peg_129

12. ATP: 4-(Cytidine 5'-diphospho)-2-C-methyl-D-erythritol, EC 2.7.1.148
   ATP + 4--cytidine5-diphospho-2-C-methyl-D-erythritol <-> 2-phospho-4--cytidine5-diphospho-2-C-methyl-D-erythritol + ADP  (cytosol)
   Genes: peg_392

13. 2-Phospho-4-(cytidine 5'-diphospho)-2-C-methyl-D-erythritol, EC 4.6.1.12
   2-phospho-4--cytidine5-diphospho-2-C-methyl-D-erythritol <-> 2-C-methyl-D-erythritol2-4-cyclodiphosphate + CMP  (cytosol)
   Genes: peg_295